One subsystem of Lactobacillus casei strain P1 (Tjmoutinho/Lactobacillus), a genome-scale metabolic model of Lacticaseibacillus casei: 8 reactions and 6 genes.
The model file names no subsystems; reactions are grouped by the subsystem or pathway that their identifiers have in BiGG, VMH, KEGG or MetaCyc, so a group may be only a fragment of its pathway.

reaction | equation | compartment | EC | gene rule | PMID
Acetyl-L,L-diaminopimelate aminotransferase | 2-Oxoglutarate + N-acetyl-LL-2,6-diaminopimelate <-> L-Glutamate + L-2-Acetamido-6-oxopimelate | cytosol | 2.6.1.- | 1582__SBML_DOTiSBML_DOT__peg_._1875 or 1582__SBML_DOTiSBML_DOT__peg_._2196 | -
Acetyl-CoA:L-2,3,4,5-tetrahydrodipicolinate N2-acetyltransferase | H2O + Acetyl-CoA + tetrahydrodipicolinate <-> CoA + L-2-Acetamido-6-oxopimelate | cytosol | 2.3.1.89 | 1582__SBML_DOTiSBML_DOT__peg_._1494 | -
N6-Acetyl-LL-2,6-diaminoheptanedioate amidohydrolase | H2O + N-acetyl-LL-2,6-diaminopimelate <-> Acetate + LL-2,6-Diaminopimelate | cytosol | 3.5.1.47 | 1582__SBML_DOTiSBML_DOT__peg_._1493 | -
LL-2,6-Diaminoheptanedioate 2-epimerase | LL-2,6-Diaminopimelate <-> meso-2,6-Diaminopimelate | cytosol | 5.1.1.7 | 1582__SBML_DOTiSBML_DOT__peg_._1499 | -
meso-2,6-diaminoheptanedioate carboxy-lyase (L-lysine-forming) | H+ + meso-2,6-Diaminopimelate <-> CO2 + L-Lysine | cytosol | 4.1.1.20 | 1582__SBML_DOTiSBML_DOT__peg_._1495 | -
UDP-N-acetylmuramoyl-L-alanyl-D-glutamate:(L)-meso-2,6-diaminoheptanedioate gamma-ligase (ADP-forming) | ATP + meso-2,6-Diaminopimelate + UDP-N-acetylmuramoyl-L-alanyl-D-glutamate -> ADP + Phosphate + H+ + UDP-N-acetylmuramoyl-L-alanyl-D-gamma-glutamyl-meso-2-6-diaminopimelate | cytosol | 6.3.2.13 | - | -
UDP-N-acetylmuramoyl-L-alanyl-D-glutamyl-meso-2,6-diaminoheptanedioate:D-alanyl-D-alanine ligase(ADP-forming) | ATP + Ala-Ala + UDP-N-acetylmuramoyl-L-alanyl-D-gamma-glutamyl-meso-2-6-diaminopimelate -> ADP + Phosphate + H+ + UDP-N-acetylmuramoyl-L-alanyl-D-glutamyl-6-carboxy-L-lysyl-D-alanyl- D-alanine | cytosol | 6.3.2.10, 6.3.2.15 | - | -
rxn03012 | L-2-Amino-6-oxopimelate -> H2O + H+ + tetrahydrodipicolinate | cytosol | 3.5.99.- | - | -

Genes: 1582__SBML_DOTiSBML_DOT__peg_._1875, 1582__SBML_DOTiSBML_DOT__peg_._2196, 1582__SBML_DOTiSBML_DOT__peg_._1494, 1582__SBML_DOTiSBML_DOT__peg_._1499, 1582__SBML_DOTiSBML_DOT__peg_._1493, 1582__SBML_DOTiSBML_DOT__peg_._1495

Subsystem: Lysine biosynthesis